PHAs Metabolism in an organism or community that the file does not name
Subsystem of M13_S155.asm1 (Gibbons-Lab/2023_cdiff_venturelli), a genome-scale metabolic model of an organism or community that the file does not name. It holds 4 reactions.
The model file names no subsystems; reactions are grouped by the subsystem or pathway that their identifiers have in BiGG, VMH, KEGG or MetaCyc, so a group may be only a fragment of its pathway.

reaction | equation | compartment | EC | gene rule | PMID
R 3 Hydroxyacid Acyl CoA Synthetase  C101 | 3 Hydroxy 4Z decenic acid + ATP + CoA -> 3 Hydroxy 4Z decenoyl CoA + AMP + Diphosphate | cytosol | - | - | -
3 hydroxyacyl Coa dehydratase   R  3 hydroxy  4Z  decenyl CoA | 3 Hydroxy 4Z decenoyl CoA <-> 2 trans 4 cis decadienoyl CoA + H2O | cytosol | - | - | -
3 hydroxyacyl Coa dehydratase   3R  3 hydroxydecanoyl CoA | (R)-Hydroxydecanoyl-CoA <-> Trans-Dec-2-enoyl-CoA + H2O | cytosol | - | - | -
R hydroxy acyl CoA thioesterase  C100 | (R)-Hydroxydecanoyl-CoA + H2O -> 3 hydroxydecanoic acid + CoA + H+ | cytosol | - | - | -